AGORA 1.03 Streptococcus pyogenes MGAS9429: Tryptophan metabolism
Organism: Streptococcus pyogenes MGAS9429
4 reactions and 4 genes.

1. 5-Hydroxy-L-Tryptophan Decarboxy-Lyase, EC 4.1.1.28
   5-hydroxy-L-tryptophan + H+ → CO2 + serotonin(1+)  (cytosol)
   Genes: g.1107.peg.1564

2. 5-Hydroxykynurenamine Decarboxy-Lyase, EC 4.1.1.28
   5-hydroxykynurenine + H+ → 5-Hydroxykynurenamine + CO2  (cytosol)
   Genes: g.1107.peg.1564

3. Acetyl Coenzyme A C-Acetyltransferase, EC 2.3.1.9
   2 Acetyl-CoA ⇌ Acetoacetyl-CoA + CoA  (cytosol)
   Genes: (g.1107.peg.1430 or g.1107.peg.367 or g.1107.peg.937) or (g.1107.peg.367 or g.1107.peg.937 or g.1107.peg.1430)

4. L-Tryptophan Decarboxy-Lyase, EC 4.1.1.28
   H+ + L-tryptophan → CO2 + tryptaminium  (cytosol)
   Genes: g.1107.peg.1564